Peptide metabolism in Streptococcus pneumoniae GA06083
Subsystem of AGORA2 Streptococcus pneumoniae GA06083, a genome-scale metabolic model of Streptococcus pneumoniae GA06083, version 2.01. It holds 18 reactions and 2 genes.

reaction | equation | compartment | EC | gene rule | PMID
Hydrolysis of L-alanyl-L-aspartate | L-alanyl-L-aspartate + H2O ⇌ L-alanine + L-aspartate | cytosol | 3.4.11.23 | CN69_RS08105 or CN69_RS04175 | -
Hydrolysis of L-alanyl-L-glutamine | L-alanyl-L-glutamine + H2O ⇌ L-alanine + L-glutamine | cytosol | 3.4.11.23 | CN69_RS08105 or CN69_RS04175 | -
Hydrolysis of L-alanyl-L-glutamate | L-alanyl-L-glutamate + H2O ⇌ L-alanine + L-glutamate | cytosol | 3.4.11.23 | CN69_RS08105 or CN69_RS04175 | -
Hydrolysis of L-alanylglycine | L-alanylglycine + H2O ⇌ L-alanine + Glycine | cytosol | 3.4.11.23 | CN69_RS08105 or CN69_RS04175 | -
Hydrolysis of L-alanyl-L-histidine | L-alanyl-L-histidine + H2O ⇌ L-alanine + L-histidine | cytosol | 3.4.11.23 | CN69_RS08105 or CN69_RS04175 | -
Hydrolysis of L-alanyl-L-leucine | L-alanyl-L-leucine + H2O ⇌ L-alanine + L-leucine | cytosol | 3.4.11.23 | CN69_RS08105 or CN69_RS04175 | -
Hydrolysis of L-alanyl-L-threonine | L-alanyl-L-threonine + H2O ⇌ L-alanine + L-threonine | cytosol | 3.4.11.23 | CN69_RS08105 or CN69_RS04175 | -
Hydrolysis of L-methionyl-L-alanine | H2O + L-methionyl-L-alanine ⇌ L-alanine + L-methionine | cytosol | 3.4.11.23 | CN69_RS08105 or CN69_RS04175 | -
Hydrolysis of Glycyl-L-methionine | Glycyl-L-methionine + H2O ⇌ Glycine + L-methionine | cytosol | 3.4.11.23 | CN69_RS08105 or CN69_RS04175 | -
Hydrolysis of Glycyl-L-asparagine | Glycyl-L-asparagine + H2O ⇌ L-asparagine + Glycine | cytosol | 3.4.11.23 | CN69_RS08105 or CN69_RS04175 | -
Hydrolysis of Glycyl-L-aspartate | Glycyl-L-aspartate + H2O ⇌ L-aspartate + Glycine | cytosol | 3.4.11.23 | CN69_RS08105 or CN69_RS04175 | -
Hydrolysis of Glycyl-L-glutamine | Glycyl-L-glutamine + H2O ⇌ L-glutamine + Glycine | cytosol | 3.4.11.23 | CN69_RS08105 or CN69_RS04175 | -
Hydrolysis of Glycyl-L-glutamate | Glycyl-L-glutamate + H2O ⇌ L-glutamate + Glycine | cytosol | 3.4.11.23 | CN69_RS08105 or CN69_RS04175 | -
Hydrolysis of Glycylleucine | Glycylleucine + H2O ⇌ Glycine + L-leucine | cytosol | 3.4.11.2 | CN69_RS08105 or CN69_RS04175 | -
Hydrolysis of Glycylphenylalanine | Glycylphenylalanine + H2O ⇌ Glycine + L-phenylalanine | cytosol | 3.4.11.2 | CN69_RS08105 or CN69_RS04175 | -
Hydrolysis of Prolylglycine | Glycylproline + H2O ⇌ Glycine + L-proline | cytosol | 3.4.13.18 | CN69_RS08105 or CN69_RS04175 | -
Hydrolysis of Glycyl-L-tyrosine | Glycyl-L-tyrosine + H2O ⇌ Glycine + L-tyrosine | cytosol | 3.4.11.23 | CN69_RS08105 or CN69_RS04175 | -
Gly-Cys aminopeptidase | Gly-Cys + H2O → L-cysteine + Glycine | cytosol | - | CN69_RS08105 or CN69_RS04175 | -

Genes: CN69_RS08105, CN69_RS04175